A KEGG organism pathway
Organism: Ralstonia pseudosolanacearum RS 476 (Prokaryotes > Bacteria > Betaproteobacteria > Ralstonia)
The steps and any description are KEGG's general ones. This genome's genes are matched to them by orthology.
Only part of this genome's gene assignments is listed here.

Interactions and regulation (reference wiring, genes placed by orthology)
  Key: -> activation, -| inhibition, => induced expression, =| repressed expression, --- binding, -+- dissociation, ..> indirect effect, -/- lost interaction, ... state change.
  Orthophosphate is linked to phoR (relation type not given)
  phoR -> phoB (phosphorylation)
  phoB => CDC45_00495 [ALP]/CDC45_00500 [ALP]
  Nitrate/Nitrite is linked to CDC45_22535 [narX] (relation type not given)
  Potassium cation is linked to CDC45_08485 [envZ]/CDC45_23630 [envZ] (relation type not given)
  CDC45_02810 [regX3] => CDC45_00495 [ALP]/CDC45_00500 [ALP]; pstS
  D-Glucose is linked to CDC45_25775 [rcsC] (relation type not given)
  Copper is linked to CDC45_20065 [cusS]/CDC45_20885 [cusS] (relation type not given)
  Potassium cation -> CDC45_17300 [kdpD]
  Nitrogen is linked to CDC45_06495 [glnL] and CDC45_00395 [ntrY] (relation type not given)
  CDC45_06495 [glnL] -> ntrC (phosphorylation)
  ntrC => glnA
  Succinate/(S)-Malate/L-Aspartate is linked to CDC45_01700 [dctB]/CDC45_17620 [dctB] (relation type not given)
  the complex of CDC45_03475 [pilJ] + CDC45_03470 [pilI] -> CDC45_03460 [pilG]; CDC45_03465 [pilH] (phosphorylation)
  the complex of CDC45_24715 [cheA] + CDC45_18895 [aer]/CDC45_23700 [tsr]/CDC45_22780 [mcp] -> CDC45_24690 [cheB] (phosphorylation)
  CDC45_24690 [cheB] -| CDC45_18895 [aer]/CDC45_23700 [tsr]/CDC45_22780 [mcp] (demethylation)
  CDC45_24700 [cheR] -> CDC45_18895 [aer]/CDC45_23700 [tsr]/CDC45_22780 [mcp] (methylation)
  CAI-1 is linked to CDC45_14900 [cqsS] (relation type not given)
  3-Hydroxy-palmitic acid methyl ester is linked to CDC45_13935 [phcS] (relation type not given)
  CDC45_13935 [phcS] -> CDC45_13940 [phcR] (phosphorylation)
  CDC45_13940 [phcR] -| CDC45_13995 [phcA] (indirect effect)
  CDC45_13995 [phcA] => CDC45_18405 [endoglucanase]; CDC45_18275 [pectinesterase]; CDC45_20515 [CBH2]; CDC45_16810 [rhlI]/CDC45_21505 [rhlI]
  CDC45_13995 [phcA] =| CDC45_21865 [fecR]; CDC45_14295 [pilS]
  flgM -| fliA

Genes
  CDC45_22510: nitrate reductase subunit alpha [K00370; EC 1.7.5.1, 1.7.99.-]
  narH (CDC45_22515): nitrate reductase subunit beta [K00371; EC 1.7.5.1, 1.7.99.-]
  narI (CDC45_22525): respiratory nitrate reductase subunit gamma [K00374; EC 1.7.5.1, 1.7.99.-]
  ccoN (CDC45_06575): cytochrome c oxidase, cbb3-type subunit I [K00404; EC 7.1.1.9]
  CDC45_22605: hypothetical protein [K00404; EC 7.1.1.9]
  ccoO (CDC45_06580): cytochrome-c oxidase, cbb3-type subunit II [K00405]
  ccoP (CDC45_06590): cytochrome c oxidase cbb3-type subunit III [K00406]
  petA (CDC45_14935): ubiquinol-cytochrome c reductase iron-sulfur subunit [K00411; EC 7.1.1.8]
  CDC45_14930: cytochrome b [K00412]
  CDC45_23690: cytochrome ubiquinol oxidase subunit I [K00425; EC 7.1.1.7]
  CDC45_23865: cytochrome ubiquinol oxidase subunit I [K00425; EC 7.1.1.7]
  cydB (CDC45_23685): cytochrome d ubiquinol oxidase subunit II [K00426; EC 7.1.1.7]
  CDC45_23870: cytochrome BD ubiquinol oxidase subunit II [K00426; EC 7.1.1.7]
  CDC45_24700: chemotaxis protein CheR [K00575; EC 2.1.1.80]
  CDC45_01420: acetyl-CoA acetyltransferase [K00626; EC 2.3.1.9]
  CDC45_08410: acetyl-CoA acetyltransferase [K00626; EC 2.3.1.9]
  CDC45_08435: acetyl-CoA acetyltransferase [K00626; EC 2.3.1.9]
  CDC45_09075: acetyl-CoA acetyltransferase [K00626; EC 2.3.1.9]
  CDC45_07220: bifunctional uridylyltransferase/uridylyl-removing protein [K00990; EC 2.7.7.59]
  CDC45_18275: pectinesterase [K01051; EC 3.1.1.11]
  CDC45_00495: alkaline phosphatase [K01077; EC 3.1.3.1]
  CDC45_00500: alkaline phosphatase [K01077; EC 3.1.3.1]
  CDC45_18405: drug:proton antiporter [K01179; EC 3.2.1.4]
  CDC45_23355: glutaminase [K01425; EC 3.5.1.2]
  CDC45_17285: potassium-transporting ATPase A chain [K01546]
  kdpB (CDC45_17290): potassium-transporting ATPase subunit B [K01547; EC 7.2.2.6]
  CDC45_10225: CoA ester lyase [K01644; EC 4.1.3.34]
  CDC45_20170: UDP-N-acetylglucosamine 2-epimerase (non-hydrolyzing) [K01791; EC 5.1.3.14]
  CDC45_22720: UDP-N-acetylglucosamine 2-epimerase (non-hydrolyzing) [K01791; EC 5.1.3.14]
  glnA (CDC45_22045): type I glutamate--ammonia ligase [K01915; EC 6.3.1.2]
  pstS (CDC45_07845): phosphate transport system substrate-binding protein [K02040]
  pstS (CDC45_16930): phosphate transport system substrate-binding protein [K02040]
  CDC45_01895: heme A synthase [K02259; EC 1.17.99.9]
  cpaB (CDC45_03395): Flp pilus assembly protein CpaB [K02279]
  CDC45_03390: secretin [K02280]
  CDC45_23080: hypothetical protein [K02280]
  CDC45_03380: pilus assembly protein [K02282]
  CDC45_23075: pilus assembly protein [K02282]
  CDC45_03375: pilus assembly protein CpaF [K02283; EC 7.4.2.8]
  CDC45_23070: pilus assembly protein CpaF [K02283; EC 7.4.2.8]
  flgM (CDC45_19325): negative regulator of flagellin synthesis FlgM [K02398]
  CDC45_24740: flagellar transcriptional activator FlhD [K02403]
  fliA (CDC45_24625): RNA polymerase sigma factor FliA [K02405]
  CDC45_22715: UDP-N-acetyl-D-mannosamine dehydrogenase [K02472; EC 1.1.1.336]
  motA (CDC45_24730): chemotaxis protein MotA [K02556]
  CDC45_02885: pilus assembly protein [K02650]
  CDC45_02890: pilus assembly protein [K02650]
  CDC45_03405: Flp family type IVb pilin [K02651]
  CDC45_03415: Flp family type IVb pilin [K02651]
  CDC45_03420: Flp family type IVb pilin [K02651]
  CDC45_23100: Flp family type IVb pilin [K02651]
  CDC45_03460: response regulator [K02657]
  CDC45_03465: response regulator [K02658]
  CDC45_03470: chemotaxis protein CheW [K02659]
  CDC45_03475: chemotaxis protein [K02660]
  CDC45_14295: PAS domain-containing sensor histidine kinase [K02668; EC 2.7.13.3]
  CDC45_22780: hypothetical protein [K03406]
  CDC45_24715: chemotaxis protein CheA [K03407; EC 2.7.13.3]
  CDC45_24690: chemotaxis response regulator protein-glutamate methylesterase [K03412; EC 3.1.1.61, 3.5.1.44]
  CDC45_18895: chemotaxis protein [K03776]
  CDC45_05410: serine peptidase [K04771; EC 3.4.21.107]
  CDC45_25430: peptidase [K04771; EC 3.4.21.107]
  CDC45_23700: methyl-accepting chemotaxis protein [K05874]
  uraH (CDC45_10800): 5-hydroxyisourate hydrolase [K07127; EC 3.5.2.17]
  CDC45_21865: iron dicitrate transport regulator FecR [K07165]
  CDC45_13710: phytochrome sensor protein [K07346]
  CDC45_25160: hypothetical protein [K07346]
  CDC45_13705: usher protein [K07347]
  CDC45_25155: hypothetical protein [K07347]
  phoR (CDC45_07875): phosphate regulon sensor histidine kinase PhoR [K07636; EC 2.7.13.3]
  CDC45_08485: two-component sensor histidine kinase [K07638; EC 2.7.13.3]
  CDC45_23630: two-component sensor histidine kinase [K07638; EC 2.7.13.3]
  CDC45_23455: two-component sensor histidine kinase [K07642; EC 2.7.13.3]
  CDC45_20065: two-component sensor histidine kinase [K07644; EC 2.7.13.3]
  CDC45_20885: two-component sensor histidine kinase [K07644; EC 2.7.13.3]
  CDC45_17300: two-component sensor histidine kinase [K07646; EC 2.7.13.3]
  CDC45_08945: sensor histidine kinase [K07649; EC 2.7.13.3]
  CDC45_14970: histidine kinase [K07649; EC 2.7.13.3]
  CDC45_17345: histidine kinase [K07649; EC 2.7.13.3]
  phoB (CDC45_07870): DNA-binding response regulator [K07657]
  CDC45_22535: nitrate/nitrite sensor histidine kinase [K07673; EC 2.7.13.3]
  CDC45_25775: hybrid sensor histidine kinase/response regulator [K07677; EC 2.7.13.3]
  CDC45_06495: PAS domain-containing sensor histidine kinase [K07708; EC 2.7.13.3]
  ntrC (CDC45_06500): two-component system, NtrC family, nitrogen regulation response regulator GlnG [K07712]
  CDC45_02810: two-component system, OmpR family, response regulator RegX3 [K07776]
  CDC45_22265: hypothetical protein [K07810]
  CDC45_02465: amino acid ABC transporter substrate-binding protein [K10001]
  CDC45_02480: amino acid ABC transporter ATP-binding protein [K10004; EC 7.4.2.1]
  CDC45_01700: two-component sensor histidine kinase [K10125; EC 2.7.13.3]
  CDC45_17620: two-component sensor histidine kinase [K10125; EC 2.7.13.3]
  CDC45_14900: two-component sensor histidine kinase [K10916; EC 2.7.13.3, 3.1.3.-]
  CDC45_22615: C4-dicarboxylate transporter 3 [K11103]
  CDC45_03595: channel protein TolC [K12340]
  CDC45_19075: TolC family protein [K12340]
  CDC45_24975: TolC family protein [K12340]
  CDC45_03370: pilus assembly protein TadB [K12510]
  CDC45_23065: hypothetical protein [K12510]
  CDC45_03365: type II secretion system protein [K12511]
  CDC45_23060: pilus assembly protein TadC [K12511]
  CDC45_16810: acyl-homoserine-lactone synthase [K13061; EC 2.3.1.184]
  CDC45_21505: N-acylhomoserine lactone synthase [K13061; EC 2.3.1.184]
  CDC45_00395: PAS domain-containing sensor histidine kinase [K13598; EC 2.7.13.3]
  CDC45_25280: hypothetical protein [K14205; EC 2.3.2.3]
  CDC45_00205: sensor histidine kinase [K15011; EC 2.7.13.3]
  CDC45_22725: tyrosine protein kinase [K16692; EC 2.7.10.3]
  CDC45_22710: EPS I polysaccharide export inner membrane protein EpsE [K16712]
  CDC45_22705: EPS I polysaccharide export inner membrane protein EpsF [K16713]
  CDC45_13935: two-component sensor histidine kinase [K19621; EC 2.7.13.3]
  CDC45_13940: two-component system, response regulator PhcR [K19622]
  CDC45_13995: LysR family transcriptional regulator, virulence genes transcriptional regulator [K19624]
  CDC45_20515: 1,4-beta-cellobiosidase [K19668; EC 3.2.1.91]
  CDC45_22730: protein-tyrosine-phosphatase [K25307; EC 3.1.3.48]
  CDC45_13700: hypothetical protein [K27078]
  CDC45_13715: spore coat protein [K27078]
  CDC45_13720: spore coat protein [K27078]
  CDC45_25150: peptidase [K27078]
  CDC45_25165: spore coat protein U [K27078]
  CDC45_23055: hypothetical protein [K27079]
  CDC45_23045: hypothetical protein [K27080]

This pathway is Two-component system - Ralstonia pseudosolanacearum RS 476.
KEGG pathway rpu02020
Class: Environmental Information Processing > Signal transduction

Two-component signal transduction systems enable bacteria to sense, respond, and adapt to changes in their environment or in their intracellular state. Each two-component system consists of a sensor protein-histidine kinase (HK) and a response regulator (RR). In the prototypical two-component pathway, the sensor HK phosphorylates its own conserved His residue in response to a signal(s) in the environment. Subsequently, the phosphoryl group of HK is transferred onto a specific Asp residue on the RR. The activated RR can then effect changes in cellular physiology, often by regulating gene expression. Two-component pathways thus often enable cells to sense and respond to stimuli by inducing changes in transcription.
